1348662.3 (emmamglass/ProbioticsAndWomensHealth): Streptomycin biosynthesis
Organism: Corynebacterium argentoratense DSM 44202
4 reactions and 5 genes.
The model file names no subsystems; reactions are grouped by the subsystem or pathway that their identifiers have in BiGG, VMH, KEGG or MetaCyc, so a group may be only a fragment of its pathway.
The model names genes by KEGG entries, such as caz:CARG_00740. These are probably homologs, not this organism's own genes.

- TTP + Glucose-1-phosphate <=> PPi + dTDPglucose in the cytosol. Dttp:Alpha-D-Glucose-1-Phosphate Thymidylyltransferase (EC 2.7.7.24), encoded by caz:CARG_00740 or xyl:ET495_09035.
- dTDPglucose => dTDP-4-oxo-6-deoxy-D-glucose + H2O in the cytosol. Dtdp-Glucose 4,6-Dehydratase (EC 4.2.1.46), encoded by caz:CARG_00730.
- D-Glucose + ATP <=> ADP + H+ + D-glucose-6-phosphate in the cytosol. Hexokinase (EC 2.7.1.1, 2.7.1.2), encoded by caz:CARG_06765.
- dTDP-4-oxo-L-rhamnose + NADPH + H+ <=> dTDP-rhamnose + NADP in the cytosol. Dtdp-4-Dehydrorhamnose Reductase (EC 1.1.1.133), encoded by aos:AXE84_07825.